One subsystem of ModelinRefCondition_cys_L_c (bgoli/cbmpy-dev), a genome-scale metabolic model of an organism or community that the file does not name: 13 reactions.
The model file names no subsystems; reactions are grouped by the subsystem or pathway that their identifiers have in BiGG, VMH, KEGG or MetaCyc, so a group may be only a fragment of its pathway.

- 2 Geranylgeranyl diphosphate → Diphosphate + Prephytoene diphosphate in the cytosol. Geranylgeranyl-diphosphate_geranylgeranyl-diphosphate geranylgeranyltransferase (EC 2.5.1.32, 2.5.1.99), no gene assigned.
- Prephytoene diphosphate → Diphosphate + Phytoene in the cytosol. prephytoene diphosphate_geranylgeranyl-diphosphategeranylgeranyltransferase, no gene assigned.
- NAD+ + Phytoene → H+ + NADH + Phytofluene in the cytosol. Phytoene dehydrogenase, no gene assigned.
- NADP+ + Phytofluene → H+ + NADPH + zeta-Carotene in the cytosol. Phytofluene dehydrogenase(2), no gene assigned.
- H+ + O2 + NADPH + zeta-Carotene → 2 H2O + NADP+ + Neurosporene in the cytosol. zeta-carotene desaturase, no gene assigned.
- H+ + O2 + NADPH + Neurosporene → 2 H2O + NADP+ + Lycopene in the cytosol. zeta-carotene desaturase(2), no gene assigned.
- Lycopene → gamma-Carotene in the cytosol. Lycopene cyclase (EC 5.5.1.19), no gene assigned.
- gamma-Carotene → beta-Carotene in the cytosol. gamma carotene bcyclase (EC 5.5.1.19), no gene assigned.
- O2 + beta-Carotene → H2O + Echinenone in the cytosol. beta-carotene ketolase (EC 1.13.99, 1.14.99), no gene assigned.
- H+ + O2 + NADPH + beta-Carotene → H2O + NADP+ + beta-Cryptoxanthin in the cytosol. beta-carotene hydroxylase, no gene assigned.
- H+ + O2 + NADPH + beta-Cryptoxanthin → H2O + NADP+ + Zeaxanthin in the cytosol. beta-carotene hydroxylase, no gene assigned.
- NAD+ + Phytofluene → H+ + NADH + zeta-Carotene in the cytosol. Phytofluene dehydrogenase, no gene assigned.
- NADP+ + Phytoene → H+ + NADPH + Phytofluene in the cytosol. Phytoene dehydrogenase(2), no gene assigned.

Subsystem: Carotenoid biosynthesis